Oscillatoria-nigro-viridis (paromita98/RECONSTRUCTION-OF-GENOME-SCALE-METABOLIC-MODEL): jasmonic acid biosynthesis
Organism: an organism or community that the file does not name
9 reactions and 2 genes.

- NADP + OPC-8:0 ⇌ H+ + NADPH + 12-OPDA in the cytosol. 8-[(1R,2R)-3-oxo-2-{(Z)-pent-2-enyl}cyclopentyl]octanoate:NADP+ 4-oxidoreductase (EC 1.3.1.42), encoded by NC_019729_1_6579580_6580674. KEGG R03401; MetaNetX MNXR108148.
- O2 + Linoleate → 13(S)-HPODE in the cytosol. Linoleate:oxygen 13-oxidoreductase (EC 1.13.11.12), encoded by NC_019729_1_5997740_5999464. KEGG R03626; MetaNetX MNXR101097.
- O2 + Linolenate → 9(S)-HPOT in the cytosol. rxn07654 (EC 1.13.11.12), encoded by NC_019729_1_5997740_5999464. KEGG R07864; MetaNetX MNXR111447.
- O2 + Linolenate → 13(S)-HPOT in the cytosol. rxn07659 (EC 1.13.11.12), encoded by NC_019729_1_5997740_5999464. KEGG R07869; MetaNetX MNXR111452.
- H+ + O2 + strcoa → H2O2 + (2E)-Octadecenoyl-CoA in the cytosol. acyl-CoA oxidase (octadecanoyl-CoA), peroxisomal (EC 1.3.3.6), no gene assigned.
- O2 + Palmitoyl-CoA → H2O2 + (2E)-Hexadecenoyl-CoA in the cytosol. acyl-CoA oxidase (hexadecanoyl-CoA), peroxisomal (EC 1.3.3.6), no gene assigned.
- O2 + Myristoyl-CoA → H2O2 + (2E)-Tetradecenoyl-CoA in the cytosol. acyl-CoA oxidase (EC 1.3.3.6), no gene assigned.
- O2 + Lauroyl-CoA → H2O2 + (2E)-Dodecenoyl-CoA in the cytosol. acyl-CoA oxidase (dodecanoyl-CoA), peroxisomal (EC 1.3.3.6), no gene assigned.
- O2 + Decanoyl-CoA → H2O2 + (2E)-Decenoyl-CoA in the cytosol. acyl-CoA oxidase (decanoyl-CoA), peroxisomal (EC 1.3.3.6), no gene assigned.